Pathway: Tryptophan metabolism - Halomonas sp. A020
KEGG pathway haaz00380
Organism: Halomonas sp. A020 (Prokaryotes > Bacteria > other Gammaproteobacteria > Halomonas)
Projected from a reference pathway through KEGG orthologs, so not all of it need apply to this organism.
Class: Metabolism > Amino acid metabolism

## Reactions
3-Hydroxyanthranilate => Cinnavalininate. 2 3-Hydroxyanthranilate + 4 Oxygen <=> Cinnavalininate + 2 Superoxide + 2 Hydrogen peroxide + 2 H+ (R02670, EC 1.11.1.21, 1.11.1.6). Catalysed by catalase: HaloA020_21800; catalase-peroxidase: katG (HaloA020_08070).
Indole-3-acetaldehyde => Indole-3-acetate. Indole-3-acetaldehyde + NAD+ + H2O <=> Indole-3-acetate + NADH + H+ (R02678, EC 1.2.1.3). Catalysed by aldehyde dehydrogenase (NAD+): HaloA020_10980.
2-Oxoadipate => Glutaryl-CoA. 2-Oxoadipate + CoA + NAD+ <=> Glutaryl-CoA + CO2 + NADH + H+ (R01933, EC 1.2.1.-). Catalysed by dihydrolipoyl dehydrogenase: lpdG (HaloA020_21960); 2-oxoglutarate dehydrogenase E2 component (dihydrolipoamide succinyltransferase): sucB (HaloA020_21950).
Glutaryl-CoA => Crotonoyl-CoA. Glutaryl-CoA + Electron-transferring flavoprotein <=> Crotonoyl-CoA + Reduced electron-transferring flavoprotein + CO2 (R02488, EC 1.3.8.6). Catalysed by glutaryl-CoA dehydrogenase: HaloA020_18760.
Crotonoyl-CoA => (S)-3-Hydroxybutanoyl-CoA. (S)-3-Hydroxybutanoyl-CoA <=> Crotonoyl-CoA + H2O (R03026, EC 4.2.1.17). Catalysed by 3-hydroxyacyl-CoA dehydrogenase / enoyl-CoA hydratase / 3-hydroxybutyryl-CoA epimerase / enoyl-CoA isomerase: fadB (HaloA020_25040).
(S)-3-Hydroxybutanoyl-CoA => Acetoacetyl-CoA. (S)-3-Hydroxybutanoyl-CoA + NAD+ <=> Acetoacetyl-CoA + NADH + H+ (R01975, EC 1.1.1.35). Catalysed by 3-hydroxyacyl-CoA dehydrogenase / enoyl-CoA hydratase / 3-hydroxybutyryl-CoA epimerase / enoyl-CoA isomerase: fadB.
Acetoacetyl-CoA => Acetyl-CoA. 2 Acetyl-CoA <=> CoA + Acetoacetyl-CoA (R00238, EC 2.3.1.9). Catalysed by acetyl-CoA C-acetyltransferase: atoB (HaloA020_15270), HaloA020_24780, HaloA020_24960.
5-Hydroxyindoleacetaldehyde => 5-Hydroxyindoleacetate. 5-Hydroxyindoleacetaldehyde + NAD+ + H2O <=> 5-Hydroxyindoleacetate + H+ + NADH (R04903, EC 1.2.1.3). Catalysed by aldehyde dehydrogenase (NAD+): HaloA020_10980.
